One subsystem of Model Exported from COBRA Toolbox (emilpaulitz/PCM), a genome-scale metabolic model of an organism or community that the file does not name: 11 reactions and 6 genes.

- alpha-Ketoglutarate, 2-Oxoglutarate + H+, proton + L-Tyrosine + 0.00417876 prot_P0DI07 → Glutamate + 3-(4-Hydroxyphenyl)pyruvate in the chloroplast. L-tyrosine:2-oxoglutarate aminotransferase (EC 2.6.1.1, 2.6.1.9), encoded by At1g71920.
- Glutamate + 3-(4-Hydroxyphenyl)pyruvate + 0.0225682 prot_P0DI07 → alpha-Ketoglutarate, 2-Oxoglutarate + H+, proton + L-Tyrosine in the chloroplast. L-tyrosine:2-oxoglutarate aminotransferase (reversible) (EC 2.6.1.1, 2.6.1.9), encoded by At1g71920.
- alpha-Ketoglutarate, 2-Oxoglutarate + H+, proton + L-Tyrosine + 0.00456989 prot_Q9SIE1 → Glutamate + 3-(4-Hydroxyphenyl)pyruvate in the chloroplast. L-tyrosine:2-oxoglutarate aminotransferase (EC 2.6.1.1, 2.6.1.9), encoded by At2g22250.
- Glutamate + 3-(4-Hydroxyphenyl)pyruvate + 0.0246806 prot_Q9SIE1 → alpha-Ketoglutarate, 2-Oxoglutarate + H+, proton + L-Tyrosine in the chloroplast. L-tyrosine:2-oxoglutarate aminotransferase (reversible) (EC 2.6.1.1, 2.6.1.9), encoded by At2g22250.
- alpha-Ketoglutarate, 2-Oxoglutarate + H+, proton + L-Tyrosine + 0.00446514 prot_P46248 → Glutamate + 3-(4-Hydroxyphenyl)pyruvate in the chloroplast. L-tyrosine:2-oxoglutarate aminotransferase (EC 2.6.1.1, 2.6.1.9), encoded by At4g31990.
- Glutamate + 3-(4-Hydroxyphenyl)pyruvate + 0.0241149 prot_P46248 → alpha-Ketoglutarate, 2-Oxoglutarate + H+, proton + L-Tyrosine in the chloroplast. L-tyrosine:2-oxoglutarate aminotransferase (reversible) (EC 2.6.1.1, 2.6.1.9), encoded by At4g31990.
- alpha-Ketoglutarate, 2-Oxoglutarate + H+, proton + L-Tyrosine + 0.00417876 prot_B9DHD3 → Glutamate + 3-(4-Hydroxyphenyl)pyruvate in the chloroplast. L-tyrosine:2-oxoglutarate aminotransferase (EC 2.6.1.1, 2.6.1.9), encoded by At5g10330.
- Glutamate + 3-(4-Hydroxyphenyl)pyruvate + 0.0225682 prot_B9DHD3 → alpha-Ketoglutarate, 2-Oxoglutarate + H+, proton + L-Tyrosine in the chloroplast. L-tyrosine:2-oxoglutarate aminotransferase (reversible) (EC 2.6.1.1, 2.6.1.9), encoded by At5g10330.
- alpha-Ketoglutarate, 2-Oxoglutarate + H+, proton + L-Tyrosine + 0.00438656 prot_P46644 → Glutamate + 3-(4-Hydroxyphenyl)pyruvate in the chloroplast. L-tyrosine:2-oxoglutarate aminotransferase (EC 2.6.1.1, 2.6.1.9), encoded by At5g11520.
- Glutamate + 3-(4-Hydroxyphenyl)pyruvate + 0.0236905 prot_P46644 → alpha-Ketoglutarate, 2-Oxoglutarate + H+, proton + L-Tyrosine in the chloroplast. L-tyrosine:2-oxoglutarate aminotransferase (reversible) (EC 2.6.1.1, 2.6.1.9), encoded by At5g11520.
- O2, oxygen + 3-(4-Hydroxyphenyl)pyruvate + 7.53333 prot_P93836 → Homogentisate + CO2, carbon dioxide in the chloroplast. 4-hydroxyphenylpyruvate:oxygen oxidoreductase (hydroxylating,decarboxylating); 1.13.11.27, encoded by At1g06570.

Genes: At1g71920, At2g22250, At4g31990, At5g10330, At5g11520, At1g06570

Subsystem: MetaCyc:L-tyrosine degradation I